Escherichia coli str. K-12 substr. MG1655 merged with RP_model_1_1 (brsynth/rptools): seed:Central meta-cleavage pathway of aromatic compound degradation/Hydroxyphenylpropanoate to Dihydroxyphenylpropanoate
Organism: Escherichia coli K-12
5 reactions and 3 genes.
The model file names no subsystems; reactions are grouped by the subsystem or pathway that their identifiers have in BiGG, VMH, KEGG or MetaCyc, so a group may be only a fragment of its pathway.

1. R63C1E6E3, EC 1.14.13.127
   H(+) + NADH + 3-(3-hydroxyphenyl)propanoate + O2 -> H2O + NAD(+) + 3-(2,3-dihydroxyphenyl)propanoate  (cytoplasm)
   Genes: MHPA_ECOLI
   Rhea 24785, 24786; KEGG R06786; MetaNetX MNXR94903

2. R80882ADF, EC 1.13.11.16
   O2 + 3-(2,3-dihydroxyphenyl)propanoate -> H(+) + (2E,4Z)-2-hydroxy-6-oxononadienedioate  (cytoplasm)
   Genes: MHPB_ECOLI
   KEGG R04376; MetaNetX MNXR100695

3. R7D6D8E5C, EC 1.14.13.127
   H(+) + NADH + 3-(3-hydroxyphenyl)-(2E)-propenoate + O2 -> 3-(2,3-dihydroxyphenyl)-(2E)-propenoate + H2O + NAD(+)  (cytoplasm)
   Genes: MHPA_ECOLI
   Rhea 27846, 27847; KEGG R06787; MetaNetX MNXR94893

4. R4DD38B2B, EC 1.13.11.16
   3-(2,3-dihydroxyphenyl)-(2E)-propenoate + O2 -> H(+) + (2E,4Z,7E)-2-hydroxy-6-oxonona-2,4,7-trienedioate  (cytoplasm)
   Genes: MHPB_ECOLI
   KEGG R06788; MetaNetX MNXR97379

5. RD7F35508, EC 4.1.2.n4, 4.1.3.39
   4-hydroxy-2-oxopentanoate -> pyruvate + acetaldehyde  (cytoplasm)
   Genes: HOA_ECOLI
   KEGG R00750; MetaNetX MNXR100679

Genes: MHPB_ECOLI, MHPA_ECOLI, HOA_ECOLI